EMBL GEMs Cryptobacterium curtum DSM 15641: Valine, leucine, and isoleucine metabolism
Organism: Cryptobacterium curtum DSM 15641
17 reactions and 12 genes.
The model file names no subsystems; reactions are grouped by the subsystem or pathway that their identifiers have in BiGG, VMH, KEGG or MetaCyc, so a group may be only a fragment of its pathway.

- H2O + (S)-3-Hydroxyisobutyryl-CoA → CoA + H+ + 3-Hydroxy-2-methylpropanoate in the cytosol. 3-hydroxyisobutyryl-CoA hydrolase (EC 3.1.2.4), no gene assigned.
- 2-Oxobutanoate + H+ + Pyruvate → (S)-2-Aceto-2-hydroxybutanoate + CO2 in the cytosol. 2-aceto-2-hydroxybutanoate synthase (EC 2.2.1.6), encoded by WP_012803272.1 and WP_012803273.1.
- (S)-2-Aceto-2-hydroxybutanoate + H+ + NADPH ⇌ (R)-2,3-Dihydroxy-3-methylpentanoate + NADP+ in the cytosol. Ketol-acid reductoisomerase (2-Acetolactate) (EC 1.1.1.86), encoded by WP_012803271.1.
- (R)-2,3-Dihydroxy-3-methylpentanoate → (S)-3-Methyl-2-oxopentanoate + H2O in the cytosol. Dihydroxy-acid dehydratase (2,3-dihydroxy-3-methylpentanoate) (EC 4.2.1.9), encoded by WP_041225236.1.
- 2-Oxoglutarate + L-Isoleucine ⇌ (S)-3-Methyl-2-oxopentanoate + L-Glutamate in the cytosol. Isoleucine transaminase (EC 2.6.1.42), encoded by WP_012802597.1 or WP_012803256.1.
- 2-Oxoglutarate + L-Leucine ⇌ 4-Methyl-2-oxopentanoate + L-Glutamate in the cytosol. Leucine transaminase (EC 2.6.1.67), encoded by WP_012803256.1.
- 4-Methyl-2-oxopentanoate + L-Glutamate → 2-Oxoglutarate + L-Leucine in the cytosol. Leucine transaminase (irreversible) (EC 2.6.1.67), encoded by WP_012802597.1.
- 2-Oxoglutarate + L-Valine ⇌ 3-Methyl-2-oxobutanoate + L-Glutamate in the cytosol. Valine transaminase (EC 2.6.1.6), encoded by WP_012802597.1 or WP_012803256.1.
- 3-Methyl-2-oxobutanoate + Acetyl-CoA + H2O → 3-Carboxy-3-hydroxy-4-methylpentanoate + CoA + H+ in the cytosol. 2-isopropylmalate synthase (EC 2.3.3.13), encoded by WP_012803270.1.
- 2-Isopropylmaleate + H2O ⇌ 3-Carboxy-3-hydroxy-4-methylpentanoate in the cytosol. 2-isopropylmalate hydratase (EC 4.2.1.33), encoded by WP_012802849.1 and WP_041225469.1.
- H+ + 2 Pyruvate → (S)-2-Acetolactate + CO2 in the cytosol. Acetolactate synthase (EC 2.2.1.6), encoded by WP_012803421.1 or (WP_012803272.1 and WP_012803273.1).
- (R)-2,3-Dihydroxy-3-methylbutanoate + NADP+ ⇌ (S)-2-Acetolactate + H+ + NADPH in the cytosol. Ketol-acid reductoisomerase (2,3-dihydroxy-3-methylbutanoate) (EC 1.1.1.86), encoded by WP_012803271.1.
- O2 + 2 Isobutyryl-CoA → 2 H2O + 2 2-Methylprop-2-enoyl-CoA in the cytosol. Acyl CoA dehydrogenase  isobutyryl CoA (EC 1.3.99.2), encoded by WP_012803268.1.
- (R)-2,3-Dihydroxy-3-methylbutanoate → 3-Methyl-2-oxobutanoate + H2O in the cytosol. Dihydroxy-acid dehydratase (2,3-dihydroxy-3-methylbutanoate) (EC 4.2.1.9), encoded by WP_041225236.1.
- 3-Carboxy-2-hydroxy-4-methylpentanoate + NAD+ → 3-Carboxy-4-methyl-2-oxopentanoate + H+ + NADH in the cytosol. 3-isopropylmalate dehydrogenase (EC 1.1.1.85), encoded by WP_012802850.1.
- 3-Carboxy-4-methyl-2-oxopentanoate + H+ → 4-Methyl-2-oxopentanoate + CO2 in the cytosol. 2-Oxo-4-methyl-3-carboxypentanoate decarboxylation (EC 1.1.1.85), spontaneous (no gene).
- 3-Carboxy-2-hydroxy-4-methylpentanoate ⇌ 2-Isopropylmaleate + H2O in the cytosol. 3-isopropylmalate dehydratase (EC 4.2.1.33), encoded by WP_012802849.1 and WP_041225469.1.

Genes: WP_012803272.1, WP_012803273.1, WP_012803421.1, WP_012803268.1, WP_041225236.1, WP_012802597.1, WP_012803256.1, WP_012802850.1, WP_012802849.1, WP_041225469.1, WP_012803270.1, WP_012803271.1